A KEGG organism pathway
Organism: Acinetobacter sp. Tol 5 (Prokaryotes > Bacteria > other Gammaproteobacteria > Acinetobacter) (part 2 of 7)
Genes are placed on KEGG's reference pathway by orthology. The organism may not use every step.

Reaction sequence 7
Step 3: L-Aspartate 4-semialdehyde <=> (2S,4S)-4-Hydroxy-2,3,4,5-tetrahydrodipicolinate. L-Aspartate 4-semialdehyde + Pyruvate <=> (2S,4S)-4-Hydroxy-2,3,4,5-tetrahydrodipicolinate + H2O (R10147, EC 4.3.3.7). Catalysed by 4-hydroxy-tetrahydrodipicolinate synthase: dapA_1 (TOL5_00780), dapA_2 (TOL5_02100), dapA_3 (TOL5_26890).
Step 4: (2S,4S)-4-Hydroxy-2,3,4,5-tetrahydrodipicolinate <=> 2,3,4,5-Tetrahydrodipicolinate. 2,3,4,5-Tetrahydrodipicolinate + NAD+ + H2O <=> (2S,4S)-4-Hydroxy-2,3,4,5-tetrahydrodipicolinate + NADH + H+ (R04198, EC 1.17.1.8). Catalysed by 4-hydroxy-tetrahydrodipicolinate reductase: dapB_1 (TOL5_00510), dapB_2 (TOL5_27460). Alternatively: 2,3,4,5-Tetrahydrodipicolinate + NADP+ + H2O <=> (2S,4S)-4-Hydroxy-2,3,4,5-tetrahydrodipicolinate + NADPH + H+ (R04199, EC 1.17.1.8). Catalysed by 4-hydroxy-tetrahydrodipicolinate reductase: dapB_1, dapB_2.
Step 5: 2,3,4,5-Tetrahydrodipicolinate <=> N-Succinyl-2-L-amino-6-oxoheptanedioate. Succinyl-CoA + 2,3,4,5-Tetrahydrodipicolinate + H2O <=> CoA + N-Succinyl-2-L-amino-6-oxoheptanedioate (R04365, EC 2.3.1.117). Catalysed by 2,3,4,5-tetrahydropyridine-2,6-dicarboxylate N-succinyltransferase: dapD (TOL5_12060).
Step 6: N-Succinyl-2-L-amino-6-oxoheptanedioate <=> N-Succinyl-LL-2,6-diaminoheptanedioate. N-Succinyl-LL-2,6-diaminoheptanedioate + 2-Oxoglutarate <=> N-Succinyl-2-L-amino-6-oxoheptanedioate + L-Glutamate (R04475, EC 2.6.1.17). Catalysed by acetylornithine/N-succinyldiaminopimelate aminotransferase: argD (TOL5_09800), astC (TOL5_25880).
Step 7: N-Succinyl-LL-2,6-diaminoheptanedioate <=> LL-2,6-Diaminoheptanedioate. N-Succinyl-LL-2,6-diaminoheptanedioate + H2O <=> Succinate + LL-2,6-Diaminoheptanedioate (R02734, EC 3.5.1.18). Catalysed by succinyl-diaminopimelate desuccinylase: dapE (TOL5_06880).
Step 8: LL-2,6-Diaminoheptanedioate <=> meso-2,6-Diaminoheptanedioate (R02735, EC 5.1.1.7). Catalysed by diaminopimelate epimerase: dapF (TOL5_31720).
Step 9: meso-2,6-Diaminoheptanedioate <=> L-Lysine. meso-2,6-Diaminoheptanedioate <=> L-Lysine + CO2 (R00451, EC 4.1.1.20). Catalysed by diaminopimelate decarboxylase: lysA (TOL5_31730).

Reaction sequence 8
Step 1: Malonyl-[acyl-carrier protein] <=> Malonyl-[acp] methyl ester. S-Adenosyl-L-methionine + Malonyl-[acyl-carrier protein] <=> S-Adenosyl-L-homocysteine + Malonyl-[acp] methyl ester (R09543, EC 2.1.1.197). Catalysed by malonyl-CoA O-methyltransferase: bioC (TOL5_05980).
Step 2: Malonyl-[acp] methyl ester <=> 3-Ketoglutaryl-[acp] methyl ester. Malonyl-[acp] methyl ester + Malonyl-[acyl-carrier protein] <=> 3-Ketoglutaryl-[acp] methyl ester + CO2 + Acyl-carrier protein (R10115, EC 2.3.1.41). Catalysed by 3-oxoacyl-[acyl-carrier-protein] synthase I: fabB.
Step 3: 3-Ketoglutaryl-[acp] methyl ester <=> 3-Hydroxyglutaryl-[acp] methyl ester. 3-Ketoglutaryl-[acp] methyl ester + NADPH + H+ <=> 3-Hydroxyglutaryl-[acp] methyl ester + NADP+ (R10116, EC 1.1.1.100). Catalysed by 3-oxoacyl-[acyl-carrier protein] reductase: TOL5_17550.
Step 4: 3-Hydroxyglutaryl-[acp] methyl ester <=> Enoylglutaryl-[acp] methyl ester. 3-Hydroxyglutaryl-[acp] methyl ester <=> Enoylglutaryl-[acp] methyl ester + H2O (R10117, EC 4.2.1.59). Catalysed by 3-hydroxyacyl-[acyl-carrier-protein] dehydratase: fabZ.
Step 5: Enoylglutaryl-[acp] methyl ester <=> Glutaryl-[acp] methyl ester. Enoylglutaryl-[acp] methyl ester + NADPH + H+ <=> Glutaryl-[acp] methyl ester + NADP+ (R10118, EC 1.3.1.10). Catalysed by enoyl-[acyl-carrier protein] reductase I: fabI.
Step 6: Glutaryl-[acp] methyl ester <=> 3-Ketopimeloyl-[acp] methyl ester. Glutaryl-[acp] methyl ester + Malonyl-[acyl-carrier protein] <=> 3-Ketopimeloyl-[acp] methyl ester + CO2 + Acyl-carrier protein (R10119, EC 2.3.1.41). Catalysed by 3-oxoacyl-[acyl-carrier-protein] synthase I: fabB.
Step 7: 3-Ketopimeloyl-[acp] methyl ester <=> 3-Hydroxypimeloyl-[acp] methyl ester. 3-Ketopimeloyl-[acp] methyl ester + NADPH + H+ <=> 3-Hydroxypimeloyl-[acp] methyl ester + NADP+ (R10120, EC 1.1.1.100). Catalysed by 3-oxoacyl-[acyl-carrier protein] reductase: TOL5_17550.
Step 8: 3-Hydroxypimeloyl-[acp] methyl ester <=> Enoylpimeloyl-[acp] methyl ester. 3-Hydroxypimeloyl-[acp] methyl ester <=> Enoylpimeloyl-[acp] methyl ester + H2O (R10121, EC 4.2.1.59). Catalysed by 3-hydroxyacyl-[acyl-carrier-protein] dehydratase: fabZ.
Step 9: Enoylpimeloyl-[acp] methyl ester <=> Pimeloyl-[acyl-carrier protein] methyl ester. Enoylpimeloyl-[acp] methyl ester + NADPH + H+ <=> Pimeloyl-[acyl-carrier protein] methyl ester + NADP+ (R10122, EC 1.3.1.10). Catalysed by enoyl-[acyl-carrier protein] reductase I: fabI.
Step 10: Pimeloyl-[acyl-carrier protein] methyl ester <=> Pimeloyl-[acyl-carrier protein]. Pimeloyl-[acyl-carrier protein] methyl ester + H2O <=> Pimeloyl-[acyl-carrier protein] + Methanol (R09725, EC 3.1.1.85). Catalysed by pimeloyl-[acyl-carrier protein] methyl ester esterase: bioH_2 (TOL5_05950).

Reaction sequence 9
Step 1: Oxaloacetate <=> Phosphoenolpyruvate. GTP + Oxaloacetate <=> GDP + Phosphoenolpyruvate + CO2 (R00431, EC 4.1.1.32). Catalysed by phosphoenolpyruvate carboxykinase (GTP): pckG (TOL5_31940). Alternatively: ITP + Oxaloacetate <=> IDP + Phosphoenolpyruvate + CO2 (R00726, EC 4.1.1.32). Catalysed by phosphoenolpyruvate carboxykinase (GTP): pckG.
Step 2: Phosphoenolpyruvate <=> 2-Phospho-D-glycerate. 2-Phospho-D-glycerate <=> Phosphoenolpyruvate + H2O (R00658, EC 4.2.1.11). Catalysed by enolase 1/2/3: eno (TOL5_19380).
Step 3: 2-Phospho-D-glycerate <=> 3-Phospho-D-glycerate (R01518, EC 5.4.2.12). Catalysed by 2,3-bisphosphoglycerate-independent phosphoglycerate mutase: gpmM (TOL5_03000).
Step 4: 3-Phospho-D-glycerate <=> 3-Phospho-D-glyceroyl phosphate. ATP + 3-Phospho-D-glycerate <=> ADP + 3-Phospho-D-glyceroyl phosphate (R01512, EC 2.7.2.3). Catalysed by phosphoglycerate kinase: pgk (TOL5_22500).
Step 5: 3-Phospho-D-glyceroyl phosphate <=> D-Glyceraldehyde 3-phosphate. D-Glyceraldehyde 3-phosphate + Orthophosphate + NAD+ <=> 3-Phospho-D-glyceroyl phosphate + NADH + H+ (R01061, EC 1.2.1.12). Catalysed by glyceraldehyde 3-phosphate dehydrogenase (phosphorylating): epd (TOL5_25500), gap (TOL5_26110).
Step 6: D-Glyceraldehyde 3-phosphate <=> Glycerone phosphate (R01015, EC 5.3.1.1). Catalysed by triosephosphate isomerase (TIM): tpiA (TOL5_03340).
Step 7: Glycerone phosphate + D-Glyceraldehyde 3-phosphate <=> D-Fructose 1,6-bisphosphate. D-Fructose 1,6-bisphosphate <=> Glycerone phosphate + D-Glyceraldehyde 3-phosphate (R01068, EC 4.1.2.13). Catalysed by fructose-bisphosphate aldolase, class II: TOL5_22480.
Step 8: D-Fructose 1,6-bisphosphate <=> D-Fructose 6-phosphate. D-Fructose 1,6-bisphosphate + H2O <=> D-Fructose 6-phosphate + Orthophosphate (R00762, EC 3.1.3.11). Catalysed by fructose-1,6-bisphosphatase I: fbp_1 (TOL5_15280).

Reaction sequence 10
Step 1: Oxaloacetate + Propanoyl-CoA <=> 2-Methylcitrate. 2-Methylcitrate + CoA <=> Propanoyl-CoA + Oxaloacetate + H2O (R00931, EC 2.3.3.5). Catalysed by 2-methylcitrate synthase: prpC.
Step 2: 2-Methylcitrate <=> 2-Methyl-trans-aconitate. 2-Methylcitrate <=> 2-Methyl-trans-aconitate + H2O (R11263, EC 4.2.1.117). Catalysed by 2-methylcitrate dehydratase (2-methyl-trans-aconitate forming): acnA_1 (TOL5_08390).
Step 3: 2-Methyl-trans-aconitate <=> (Z)-But-2-ene-1,2,3-tricarboxylate (R11264, EC 5.3.3.-). Catalysed by 2-methylaconitate isomerase: ybhH (TOL5_32890).
Step 4: (Z)-But-2-ene-1,2,3-tricarboxylate <=> (2S,3R)-3-Hydroxybutane-1,2,3-tricarboxylate. (2S,3R)-3-Hydroxybutane-1,2,3-tricarboxylate <=> (Z)-But-2-ene-1,2,3-tricarboxylate + H2O (R04425, EC 4.2.1.99). Catalysed by aconitate hydratase 2 / 2-methylisocitrate dehydratase: acnB; aconitate hydratase A / 2-methylisocitrate dehydratase: acnA_2.
Step 5: (2S,3R)-3-Hydroxybutane-1,2,3-tricarboxylate <=> Succinate. (2S,3R)-3-Hydroxybutane-1,2,3-tricarboxylate <=> Pyruvate + Succinate (R00409, EC 4.1.3.30). Catalysed by isocitrate/methylisocitrate lyase: aceA (TOL5_33590); methylisocitrate lyase: prpB (TOL5_22620).
Step 6: Succinate <=> Fumarate. Reaction R02164 (sdhA, sdhB, sdhC, sdhD), as in step 8 of reaction sequence 3.
Step 7: Fumarate <=> (S)-Malate. Reaction R01082 (fumA, fumC), as in step 9 of reaction sequence 3.
Step 8: (S)-Malate <=> Oxaloacetate. Reaction R00342 (mdh), as in step 10 of reaction sequence 3. Alternatively: Reaction R00361 (mqo), as in step 10 of reaction sequence 3.

Reaction sequence 11
Step 1: ADP <=> dADP. dADP + Thioredoxin disulfide + H2O <=> Thioredoxin + ADP (R02017, EC 1.17.4.1). Catalysed by ribonucleoside-diphosphate reductase alpha chain: nrdA (TOL5_34080); ribonucleoside-diphosphate reductase beta chain: nrdB (TOL5_34100).
Step 2: dADP <=> dATP. ATP + dADP <=> ADP + dATP (R01137, EC 2.7.4.6). Catalysed by nucleoside-diphosphate kinase: ndk (TOL5_36680).
Step 3: New starting compound: GDP <=> dGDP. dGDP + Thioredoxin disulfide + H2O <=> GDP + Thioredoxin (R02019, EC 1.17.4.1). Catalysed by ribonucleoside-diphosphate reductase alpha chain: nrdA; ribonucleoside-diphosphate reductase beta chain: nrdB.
Step 4: dGDP <=> dGTP. ATP + dGDP <=> ADP + dGTP (R01857, EC 2.7.4.6). Catalysed by nucleoside-diphosphate kinase: ndk.
Step 5: New starting compound: CDP <=> dCDP. dCDP + Thioredoxin disulfide + H2O <=> Thioredoxin + CDP (R02024, EC 1.17.4.1). Catalysed by ribonucleoside-diphosphate reductase alpha chain: nrdA; ribonucleoside-diphosphate reductase beta chain: nrdB.
Step 6: dCDP <=> dCTP. ATP + dCDP <=> ADP + dCTP (R02326, EC 2.7.4.6). Catalysed by nucleoside-diphosphate kinase: ndk.
Step 7: New starting compound: UDP <=> dUDP. dUDP + Thioredoxin disulfide + H2O <=> Thioredoxin + UDP (R02018, EC 1.17.4.1). Catalysed by ribonucleoside-diphosphate reductase alpha chain: nrdA; ribonucleoside-diphosphate reductase beta chain: nrdB.
Step 8: dUDP <=> dUTP. ATP + dUDP <=> ADP + dUTP (R02331, EC 2.7.4.6). Catalysed by nucleoside-diphosphate kinase: ndk.

Reaction sequence 12
Step 1: Benzoate <=> (1R,6S)-1,6-Dihydroxycyclohexa-2,4-diene-1-carboxylate. Benzoate + NADH + H+ + Oxygen <=> (1R,6S)-1,6-Dihydroxycyclohexa-2,4-diene-1-carboxylate + NAD+ (R05621, EC 1.14.12.10). Catalysed by benzoate/toluate 1,2-dioxygenase subunit alpha: hcaE_1 (TOL5_19250); benzoate/toluate 1,2-dioxygenase subunit beta: benB (TOL5_19240); benzoate/toluate 1,2-dioxygenase reductase component: benC (TOL5_19230).
Step 2: (1R,6S)-1,6-Dihydroxycyclohexa-2,4-diene-1-carboxylate <=> Catechol. (1R,6S)-1,6-Dihydroxycyclohexa-2,4-diene-1-carboxylate + NAD+ <=> Catechol + NADH + CO2 + H+ (R00813, EC 1.3.1.25). Catalysed by dihydroxycyclohexadiene carboxylate dehydrogenase: hdhA (TOL5_19220).
Step 3: New starting compound: Toluate <=> cis-1,2-Dihydroxy-4-methylcyclohexa-3,5-diene-1-carboxylate. Toluate + Oxygen + NADH + H+ <=> cis-1,2-Dihydroxy-4-methylcyclohexa-3,5-diene-1-carboxylate + NAD+ (R05290, EC 1.14.12.-). Catalysed by benzoate/toluate 1,2-dioxygenase subunit alpha: hcaE_1; benzoate/toluate 1,2-dioxygenase subunit beta: benB; benzoate/toluate 1,2-dioxygenase reductase component: benC.
Step 4: cis-1,2-Dihydroxy-4-methylcyclohexa-3,5-diene-1-carboxylate <=> 4-Methylcatechol. cis-1,2-Dihydroxy-4-methylcyclohexa-3,5-diene-1-carboxylate + NAD+ <=> 4-Methylcatechol + CO2 + NADH + H+ (R05292, EC 1.3.1.67). Catalysed by dihydroxycyclohexadiene carboxylate dehydrogenase: hdhA.
Step 5: New starting compound: o-Toluate <=> 1,2-Dihydroxy-6-methylcyclohexa-3,5-dienecarboxylate. o-Toluate + Oxygen + NADH + H+ <=> 1,2-Dihydroxy-6-methylcyclohexa-3,5-dienecarboxylate + NAD+ (R05428, EC 1.14.12.-). Catalysed by benzoate/toluate 1,2-dioxygenase subunit alpha: hcaE_1; benzoate/toluate 1,2-dioxygenase subunit beta: benB; benzoate/toluate 1,2-dioxygenase reductase component: benC.
Step 6: 1,2-Dihydroxy-6-methylcyclohexa-3,5-dienecarboxylate <=> 2,3-Dihydroxytoluene. 1,2-Dihydroxy-6-methylcyclohexa-3,5-dienecarboxylate + NAD+ <=> 2,3-Dihydroxytoluene + NADH + CO2 + H+ (R05314, EC 1.3.1.68). Catalysed by dihydroxycyclohexadiene carboxylate dehydrogenase: hdhA.
Step 7: New starting compound: m-Methylbenzoate <=> 1,6-Dihydroxy-5-methylcyclohexa-2,4-dienecarboxylate. m-Methylbenzoate + NADH + Oxygen + H+ <=> 1,6-Dihydroxy-5-methylcyclohexa-2,4-dienecarboxylate + NAD+ (R05665, EC 1.14.12.-). Catalysed by benzoate/toluate 1,2-dioxygenase subunit alpha: hcaE_1; benzoate/toluate 1,2-dioxygenase subunit beta: benB; benzoate/toluate 1,2-dioxygenase reductase component: benC.
Step 8: 1,6-Dihydroxy-5-methylcyclohexa-2,4-dienecarboxylate <=> 2,3-Dihydroxytoluene. 1,6-Dihydroxy-5-methylcyclohexa-2,4-dienecarboxylate + NAD+ <=> 2,3-Dihydroxytoluene + CO2 + NADH + H+ (R05309, EC 1.3.1.-). Catalysed by dihydroxycyclohexadiene carboxylate dehydrogenase: hdhA.

Reaction sequence 13
Step 1: L-Glutamyl-tRNA(Glu) <=> (S)-4-Amino-5-oxopentanoate. Reaction R04109 (hemA), as in step 2 of reaction sequence 6.
Step 2: (S)-4-Amino-5-oxopentanoate <=> 5-Aminolevulinate. Reaction R02272 (hemL), as in step 3 of reaction sequence 6.
Step 3: 5-Aminolevulinate <=> Porphobilinogen. Reaction R00036 (hemB), as in step 4 of reaction sequence 6.
Step 4: Porphobilinogen <=> Hydroxymethylbilane. Reaction R00084 (hemC), as in step 5 of reaction sequence 6.
Step 5: Hydroxymethylbilane <=> Uroporphyrinogen III. Reaction R03165 (hemD), as in step 6 of reaction sequence 6.
Step 6: Uroporphyrinogen III <=> Precorrin 2. 2 S-Adenosyl-L-methionine + Uroporphyrinogen III <=> 2 S-Adenosyl-L-homocysteine + Precorrin 2 (R03194, EC 2.1.1.107). Catalysed by uroporphyrin-III C-methyltransferase / precorrin-2 dehydrogenase / sirohydrochlorin ferrochelatase: cysG (TOL5_32480).
Step 7: Precorrin 2 <=> Sirohydrochlorin. Precorrin 2 + NAD+ <=> Sirohydrochlorin + NADH + H+ (R03947, EC 1.3.1.76). Catalysed by uroporphyrin-III C-methyltransferase / precorrin-2 dehydrogenase / sirohydrochlorin ferrochelatase: cysG.
Step 8: Sirohydrochlorin <=> Siroheme. Siroheme + 2 H+ <=> Fe2+ + Sirohydrochlorin (R02864, EC 4.99.1.4). Catalysed by uroporphyrin-III C-methyltransferase / precorrin-2 dehydrogenase / sirohydrochlorin ferrochelatase: cysG.

Reaction sequence 14
Step 1: GTP <=> Formamidopyrimidine nucleoside triphosphate. GTP + H2O <=> Formamidopyrimidine nucleoside triphosphate (R00428, EC 3.5.4.16). Catalysed by GTP cyclohydrolase IA: folE (TOL5_15080).
Step 2: Formamidopyrimidine nucleoside triphosphate <=> 2,5-Diaminopyrimidine nucleoside triphosphate. Formamidopyrimidine nucleoside triphosphate + H2O <=> 2,5-Diaminopyrimidine nucleoside triphosphate + Formate (R05046, EC 3.5.4.16). Catalysed by GTP cyclohydrolase IA: folE.
Step 3: 2,5-Diaminopyrimidine nucleoside triphosphate <=> 2,5-Diamino-6-(5'-triphosphoryl-3',4'-trihydroxy-2'-oxopentyl)-amino-4-oxopyrimidine (R05048, EC 3.5.4.16). Catalysed by GTP cyclohydrolase IA: folE.
Step 4: 2,5-Diamino-6-(5'-triphosphoryl-3',4'-trihydroxy-2'-oxopentyl)-amino-4-oxopyrimidine <=> 7,8-Dihydroneopterin 3'-triphosphate. 7,8-Dihydroneopterin 3'-triphosphate + H2O <=> 2,5-Diamino-6-(5'-triphosphoryl-3',4'-trihydroxy-2'-oxopentyl)-amino-4-oxopyrimidine (R04639, EC 3.5.4.16). Catalysed by GTP cyclohydrolase IA: folE.
Step 5: 7,8-Dihydroneopterin 3'-triphosphate <=> 6-Carboxy-5,6,7,8-tetrahydropterin. 7,8-Dihydroneopterin 3'-triphosphate + H2O <=> 6-Carboxy-5,6,7,8-tetrahydropterin + Acetaldehyde + Triphosphate (R09959, EC 4.1.2.50). Catalysed by 6-pyruvoyltetrahydropterin/6-carboxytetrahydropterin synthase: TOL5_23130.
Step 6: 6-Carboxy-5,6,7,8-tetrahydropterin <=> 7-Carboxy-7-carbaguanine. 6-Carboxy-5,6,7,8-tetrahydropterin <=> 7-Carboxy-7-carbaguanine + Ammonia (R10002, EC 4.3.99.3). Catalysed by 7-carboxy-7-deazaguanine synthase: queE (TOL5_12050).
Step 7: 7-Carboxy-7-carbaguanine <=> 7-Cyano-7-carbaguanine. 2 ATP + Ammonia + 7-Carboxy-7-carbaguanine <=> 2 AMP + 2 Diphosphate + 7-Cyano-7-carbaguanine (R09978, EC 6.3.4.20). Catalysed by 7-cyano-7-deazaguanine synthase: queC (TOL5_12040).
Step 8: 7-Cyano-7-carbaguanine <=> 7-Aminomethyl-7-carbaguanine. 7-Aminomethyl-7-carbaguanine + 2 NADP+ <=> 7-Cyano-7-carbaguanine + 2 NADPH + 2 H+ (R07605, EC 1.7.1.13). Catalysed by 7-cyano-7-deazaguanine reductase: queF (TOL5_30160).

Reaction sequence 15
Step 1: Phosphoenolpyruvate + D-Erythrose 4-phosphate <=> 2-Dehydro-3-deoxy-D-arabino-heptonate 7-phosphate. Phosphoenolpyruvate + D-Erythrose 4-phosphate + H2O <=> 2-Dehydro-3-deoxy-D-arabino-heptonate 7-phosphate + Orthophosphate (R01826, EC 2.5.1.54). Catalysed by 3-deoxy-7-phosphoheptulonate synthase: aroF_1 (TOL5_18750), aroF_2 (TOL5_20160).
Step 2: 2-Dehydro-3-deoxy-D-arabino-heptonate 7-phosphate <=> 3-Dehydroquinate. 2-Dehydro-3-deoxy-D-arabino-heptonate 7-phosphate <=> 3-Dehydroquinate + Orthophosphate (R03083, EC 4.2.3.4). Catalysed by 3-dehydroquinate synthase: aroB (TOL5_38950).
Step 3: 3-Dehydroquinate <=> 3-Dehydroshikimate. 3-Dehydroquinate <=> 3-Dehydroshikimate + H2O (R03084, EC 4.2.1.10). Catalysed by 3-dehydroquinate dehydratase I: aroD (TOL5_31020); 3-dehydroquinate dehydratase II: aroQ (TOL5_18840).
Step 4: 3-Dehydroshikimate <=> Shikimate. Shikimate + NADP+ <=> 3-Dehydroshikimate + NADPH + H+ (R02413, EC 1.1.1.25). Catalysed by shikimate dehydrogenase: aroE (TOL5_38150).
Step 5: Shikimate <=> Shikimate 3-phosphate. ATP + Shikimate <=> ADP + Shikimate 3-phosphate (R02412, EC 2.7.1.71). Catalysed by shikimate kinase: aroK (TOL5_38960).
Step 6: Shikimate 3-phosphate <=> 5-O-(1-Carboxyvinyl)-3-phosphoshikimate. Phosphoenolpyruvate + Shikimate 3-phosphate <=> Orthophosphate + 5-O-(1-Carboxyvinyl)-3-phosphoshikimate (R03460, EC 2.5.1.19). Catalysed by cyclohexadieny/prephenate dehydrogenase / 3-phosphoshikimate 1-carboxyvinyltransferase: aroA (TOL5_16000).
Step 7: 5-O-(1-Carboxyvinyl)-3-phosphoshikimate <=> Chorismate. 5-O-(1-Carboxyvinyl)-3-phosphoshikimate <=> Chorismate + Orthophosphate (R01714, EC 4.2.3.5). Catalysed by chorismate synthase: aroC (TOL5_20270).

Reaction sequence 16 (genes listed for only part of it)
Step 1: 5-Phospho-alpha-D-ribose 1-diphosphate <=> 1-(5-Phospho-D-ribosyl)-ATP. 1-(5-Phospho-D-ribosyl)-ATP + Diphosphate <=> ATP + 5-Phospho-alpha-D-ribose 1-diphosphate (R01071, EC 2.4.2.17). Catalysed by ATP phosphoribosyltransferase: hisG (TOL5_07260); ATP phosphoribosyltransferase regulatory subunit: hisZ (TOL5_25410).
Step 2: 1-(5-Phospho-D-ribosyl)-ATP <=> Phosphoribosyl-AMP. 1-(5-Phospho-D-ribosyl)-ATP + H2O <=> Phosphoribosyl-AMP + Diphosphate (R04035, EC 3.6.1.31). Catalysed by phosphoribosyl-AMP cyclohydrolase / phosphoribosyl-ATP pyrophosphohydrolase: hisI (TOL5_38800).
Step 3: Phosphoribosyl-AMP <=> 5-(5-Phospho-D-ribosylaminoformimino)-1-(5-phosphoribosyl)-imidazole-4-carboxamide. Phosphoribosyl-AMP + H2O <=> 5-(5-Phospho-D-ribosylaminoformimino)-1-(5-phosphoribosyl)-imidazole-4-carboxamide (R04037, EC 3.5.4.19). Catalysed by phosphoribosyl-AMP cyclohydrolase / phosphoribosyl-ATP pyrophosphohydrolase: hisI.
Step 4: 5-(5-Phospho-D-ribosylaminoformimino)-1-(5-phosphoribosyl)-imidazole-4-carboxamide <=> N-(5'-Phospho-D-1'-ribulosylformimino)-5-amino-1-(5''-phospho-D-ribosyl)-4-imidazolecarboxamide. Reaction R04640. No gene is listed for this step.
Step 5: N-(5'-Phospho-D-1'-ribulosylformimino)-5-amino-1-(5''-phospho-D-ribosyl)-4-imidazolecarboxamide <=> D-erythro-1-(Imidazol-4-yl)glycerol 3-phosphate. N-(5'-Phospho-D-1'-ribulosylformimino)-5-amino-1-(5''-phospho-D-ribosyl)-4-imidazolecarboxamide + L-Glutamine <=> D-erythro-1-(Imidazol-4-yl)glycerol 3-phosphate + 1-(5'-Phosphoribosyl)-5-amino-4-imidazolecarboxamide + L-Glutamate (R04558, EC 4.3.2.10). Catalysed by imidazole glycerol-phosphate synthase subunit HisF: hisF (TOL5_39560); imidazole glycerol-phosphate synthase subunit HisH: hisH (TOL5_39440).
Step 6: D-erythro-1-(Imidazol-4-yl)glycerol 3-phosphate <=> 3-(Imidazol-4-yl)-2-oxopropyl phosphate. Reaction R03457. No gene is listed for this step.
Step 7: 3-(Imidazol-4-yl)-2-oxopropyl phosphate <=> L-Histidinol phosphate. L-Histidinol phosphate + 2-Oxoglutarate <=> 3-(Imidazol-4-yl)-2-oxopropyl phosphate + L-Glutamate (R03243, EC 2.6.1.9). Catalysed by histidinol-phosphate aminotransferase: hisC (TOL5_07290).
Step 8: L-Histidinol phosphate <=> L-Histidinol. Reaction R03013. No gene is listed for this step.
Step 9: L-Histidinol <=> L-Histidinal. L-Histidinol + NAD+ <=> L-Histidinal + NADH + H+ (R03012, EC 1.1.1.23). Catalysed by histidinol dehydrogenase: hisD (TOL5_07280).
Step 10: L-Histidinal <=> L-Histidine. L-Histidinal + H2O + NAD+ <=> L-Histidine + NADH + H+ (R01163, EC 1.1.1.23). Catalysed by histidinol dehydrogenase: hisD.

Reaction sequence 17
Step 1: D-Fructose 6-phosphate <=> D-Glucosamine 6-phosphate. L-Glutamine + D-Fructose 6-phosphate <=> L-Glutamate + D-Glucosamine 6-phosphate (R00768, EC 2.6.1.16). Catalysed by glutamine---fructose-6-phosphate transaminase (isomerizing): glmS (TOL5_00910).
Step 2: D-Glucosamine 6-phosphate <=> alpha-D-Glucosamine 1-phosphate. alpha-D-Glucosamine 1-phosphate <=> D-Glucosamine 6-phosphate (R02060, EC 5.4.2.10). Catalysed by phosphoglucosamine mutase: glmM (TOL5_01830).
Step 3: alpha-D-Glucosamine 1-phosphate <=> N-Acetyl-alpha-D-glucosamine 1-phosphate. Acetyl-CoA + alpha-D-Glucosamine 1-phosphate <=> CoA + N-Acetyl-alpha-D-glucosamine 1-phosphate (R05332, EC 2.3.1.157). Catalysed by bifunctional UDP-N-acetylglucosamine pyrophosphorylase / glucosamine-1-phosphate N-acetyltransferase: glmU (TOL5_00920).
Step 4: N-Acetyl-alpha-D-glucosamine 1-phosphate <=> UDP-N-acetyl-alpha-D-glucosamine. UTP + N-Acetyl-alpha-D-glucosamine 1-phosphate <=> Diphosphate + UDP-N-acetyl-alpha-D-glucosamine (R00416, EC 2.7.7.23). Catalysed by bifunctional UDP-N-acetylglucosamine pyrophosphorylase / glucosamine-1-phosphate N-acetyltransferase: glmU.
Step 5: UDP-N-acetyl-alpha-D-glucosamine <=> UDP-N-acetyl-3-(1-carboxyvinyl)-D-glucosamine. Phosphoenolpyruvate + UDP-N-acetyl-alpha-D-glucosamine <=> UDP-N-acetyl-3-(1-carboxyvinyl)-D-glucosamine + Orthophosphate (R00660, EC 2.5.1.7). Catalysed by UDP-N-acetylglucosamine 1-carboxyvinyltransferase: murA (TOL5_07250).
Step 6: UDP-N-acetyl-3-(1-carboxyvinyl)-D-glucosamine <=> UDP-N-acetylmuramate. UDP-N-acetylmuramate + NAD+ <=> UDP-N-acetyl-3-(1-carboxyvinyl)-D-glucosamine + NADH + H+ (R03191, EC 1.3.1.98). Catalysed by UDP-N-acetylmuramate dehydrogenase: murB (TOL5_17670). Alternatively: UDP-N-acetylmuramate + NADP+ <=> UDP-N-acetyl-3-(1-carboxyvinyl)-D-glucosamine + NADPH + H+ (R03192, EC 1.3.1.98). Catalysed by UDP-N-acetylmuramate dehydrogenase: murB.

Reaction sequence 18
Step 1: Acetyl-CoA + Oxaloacetate <=> Citrate. Reaction R00351 (gltA, prpC), as in step 1 of reaction sequence 3.
Step 2: Citrate <=> cis-Aconitate. Reaction R01325 (acnB, acnA_2), as in step 2 of reaction sequence 3.
Step 3: cis-Aconitate <=> Isocitrate. Reaction R01900 (acnB, acnA_2), as in step 2 of reaction sequence 3.
Step 4: Isocitrate <=> Glyoxylate. Isocitrate <=> Succinate + Glyoxylate (R00479, EC 4.1.3.1). Catalysed by isocitrate/methylisocitrate lyase: aceA.
Step 5: Acetyl-CoA + Glyoxylate <=> (S)-Malate. (S)-Malate + CoA <=> Acetyl-CoA + H2O + Glyoxylate (R00472, EC 2.3.3.9). Catalysed by malate synthase: glcB (TOL5_17960).
Step 6: (S)-Malate <=> Oxaloacetate. Reaction R00342 (mdh), as in step 10 of reaction sequence 3.

Reaction sequence 19
Step 1: L-Aspartate <=> 4-Phospho-L-aspartate. Reaction R00480 (lysC), as in step 1 of reaction sequence 7.
Step 2: 4-Phospho-L-aspartate <=> L-Aspartate 4-semialdehyde. Reaction R02291 (asd), as in step 2 of reaction sequence 7.
Step 3: L-Aspartate 4-semialdehyde <=> L-Homoserine. L-Homoserine + NAD+ <=> L-Aspartate 4-semialdehyde + NADH + H+ (R01773, EC 1.1.1.3). Catalysed by homoserine dehydrogenase: hom (TOL5_03090). Alternatively: L-Homoserine + NADP+ <=> L-Aspartate 4-semialdehyde + NADPH + H+ (R01775, EC 1.1.1.3). Catalysed by homoserine dehydrogenase: hom.
Step 4: L-Homoserine <=> O-Phospho-L-homoserine. ATP + L-Homoserine <=> ADP + O-Phospho-L-homoserine (R01771, EC 2.7.1.39). Catalysed by phosphoserine / homoserine phosphotransferase: thrH (TOL5_10810); homoserine kinase type II: thrB (TOL5_39550).
Step 5: O-Phospho-L-homoserine <=> L-Threonine. O-Phospho-L-homoserine + H2O <=> L-Threonine + Orthophosphate (R01466, EC 4.2.3.1). Catalysed by threonine synthase: cysM_1 (TOL5_03080).

Reaction sequence 20
Step 1: UDP <=> dUDP. Reaction R02018 (nrdA, nrdB), as in step 7 of reaction sequence 11.
Step 2: dUDP <=> dUTP. Reaction R02331 (ndk), as in step 8 of reaction sequence 11.
Step 3: dUTP <=> dUMP. dUTP + H2O <=> dUMP + Diphosphate (R02100, EC 3.6.1.23). Catalysed by dUTP diphosphatase: dut (TOL5_33480).
Step 4: dUMP <=> dTMP. dUMP + 5,10-Methylenetetrahydrofolate <=> Dihydrofolate + dTMP (R02101, EC 2.1.1.45). Catalysed by thymidylate synthase: thyA (TOL5_06470).
Step 5: dTMP <=> dTDP. ATP + dTMP <=> ADP + dTDP (R02094, EC 2.7.4.9). Catalysed by dTMP kinase: tmk (TOL5_12180).
Step 6: dTDP <=> dTTP. ATP + dTDP <=> ADP + dTTP (R02093, EC 2.7.4.6). Catalysed by nucleoside-diphosphate kinase: ndk.

Reaction sequence 21
Step 1: IMP <=> Xanthosine 5'-phosphate. IMP + NAD+ + H2O <=> Xanthosine 5'-phosphate + NADH + H+ (R01130, EC 1.1.1.205). Catalysed by IMP dehydrogenase: guaB (TOL5_01820).
Step 2: Xanthosine 5'-phosphate <=> GMP. ATP + Xanthosine 5'-phosphate + Ammonia <=> AMP + Diphosphate + GMP (R01230, EC 6.3.5.2). Catalysed by GMP synthase (glutamine-hydrolysing): yfeJ_1 (TOL5_09810), yfeJ_2 (TOL5_17360), guaA_3 (TOL5_41470). Alternatively: ATP + Xanthosine 5'-phosphate + L-Glutamine + H2O <=> AMP + Diphosphate + GMP + L-Glutamate (R01231, EC 6.3.5.2). Catalysed by GMP synthase (glutamine-hydrolysing): yfeJ_1, yfeJ_2, guaA_3.
Step 3: GMP <=> GDP. ATP + GMP <=> ADP + GDP (R00332, EC 2.7.4.8). Catalysed by guanylate kinase: gmk (TOL5_03540).
Step 4: GDP <=> GTP. ATP + GDP <=> ADP + GTP (R00330, EC 2.7.4.6). Catalysed by nucleoside-diphosphate kinase: ndk.

Reaction sequence 22
Step 1: UMP <=> UDP. ATP + UMP <=> ADP + UDP (R00158, EC 2.7.4.22). Catalysed by uridylate kinase: pyrH (TOL5_18510).
Step 2: UDP <=> UTP. ATP + UDP <=> ADP + UTP (R00156, EC 2.7.4.6). Catalysed by nucleoside-diphosphate kinase: ndk.
Step 3: UTP <=> CTP. ATP + UTP + Ammonia <=> ADP + Orthophosphate + CTP (R00571, EC 6.3.4.2). Catalysed by CTP synthase: pyrG (TOL5_19360). Alternatively: ATP + UTP + L-Glutamine + H2O <=> ADP + Orthophosphate + CTP + L-Glutamate (R00573, EC 6.3.4.2). Catalysed by CTP synthase: pyrG.
Step 4: CTP <=> CDP. ATP + CDP <=> ADP + CTP (R00570, EC 2.7.4.6). Catalysed by nucleoside-diphosphate kinase: ndk.

Reaction sequence 23
Step 1: L-Valine <=> 3-Methyl-2-oxobutanoic acid. Reaction R01214 (ilvE), as in step 5 of reaction sequence 4.
Step 2: 3-Methyl-2-oxobutanoic acid <=> 2-Dehydropantoate. 5,10-Methylenetetrahydrofolate + 3-Methyl-2-oxobutanoic acid + H2O <=> Tetrahydrofolate + 2-Dehydropantoate (R01226, EC 2.1.2.11). Catalysed by 3-methyl-2-oxobutanoate hydroxymethyltransferase: panB (TOL5_36420).
Step 3: 2-Dehydropantoate <=> (R)-Pantoate. (R)-Pantoate + NADP+ <=> 2-Dehydropantoate + NADPH + H+ (R02472, EC 1.1.1.169). Catalysed by 2-dehydropantoate 2-reductase: panE-3 (TOL5_25750).
Step 4: New starting compound: L-Aspartate <=> beta-Alanine. L-Aspartate <=> beta-Alanine + CO2 (R00489, EC 4.1.1.11). Catalysed by aspartate 1-decarboxylase: panD (TOL5_32240).
Step 5: (R)-Pantoate + beta-Alanine <=> Pantothenate. ATP + (R)-Pantoate + beta-Alanine <=> AMP + Diphosphate + Pantothenate (R02473, EC 6.3.2.1). Catalysed by pantoate--beta-alanine ligase: panC (TOL5_36410).

Reaction sequence 24
Step 1: D-Fructose 6-phosphate + D-Glyceraldehyde 3-phosphate <=> D-Erythrose 4-phosphate + D-Xylulose 5-phosphate (R01067, EC 2.2.1.1). Catalysed by transketolase: tktB (TOL5_17280), y4mN (TOL5_35510), TOL5_35520.
Step 2: D-Erythrose 4-phosphate + D-Fructose 6-phosphate <=> Sedoheptulose 7-phosphate + D-Glyceraldehyde 3-phosphate. Sedoheptulose 7-phosphate + D-Glyceraldehyde 3-phosphate <=> D-Erythrose 4-phosphate + D-Fructose 6-phosphate (R08575, EC 2.2.1.2). Catalysed by transaldolase: talB (TOL5_18100).
Step 3: Sedoheptulose 7-phosphate + D-Glyceraldehyde 3-phosphate <=> D-Ribose 5-phosphate + D-Xylulose 5-phosphate (R01641, EC 2.2.1.1). Catalysed by transketolase: tktB, y4mN, TOL5_35520.
Step 4: D-Xylulose 5-phosphate <=> D-Ribulose 5-phosphate. D-Ribulose 5-phosphate <=> D-Xylulose 5-phosphate (R01529, EC 5.1.3.1). Catalysed by ribulose-phosphate 3-epimerase: rpe (TOL5_07470).
Step 5: D-Ribulose 5-phosphate <=> D-Ribose 5-phosphate. D-Ribose 5-phosphate <=> D-Ribulose 5-phosphate (R01056, EC 5.3.1.6). Catalysed by ribose 5-phosphate isomerase A: rpiA_1 (TOL5_14000), rpiA_2 (TOL5_22910).

Reaction sequence 25
Step 1: Pimeloyl-[acyl-carrier protein] <=> 8-Amino-7-oxononanoate. Pimeloyl-[acyl-carrier protein] + L-Alanine <=> 8-Amino-7-oxononanoate + Acyl-carrier protein + CO2 (R10124, EC 2.3.1.47). Catalysed by 8-amino-7-oxononanoate synthase: bioF (TOL5_05970).
Step 2: New starting compound: Pimeloyl-CoA <=> 8-Amino-7-oxononanoate. Pimeloyl-CoA + L-Alanine <=> 8-Amino-7-oxononanoate + CoA + CO2 (R03210, EC 2.3.1.47). Catalysed by 8-amino-7-oxononanoate synthase: bioF.
Step 3: 8-Amino-7-oxononanoate <=> 7,8-Diaminononanoate. S-Adenosyl-L-methionine + 8-Amino-7-oxononanoate <=> S-Adenosyl-4-methylthio-2-oxobutanoate + 7,8-Diaminononanoate (R03231, EC 2.6.1.62). Catalysed by adenosylmethionine---8-amino-7-oxononanoate aminotransferase: bioA (TOL5_05960).
Step 4: 7,8-Diaminononanoate <=> Dethiobiotin. ATP + 7,8-Diaminononanoate + CO2 <=> ADP + Orthophosphate + Dethiobiotin (R03182, EC 6.3.3.3). Catalysed by dethiobiotin synthetase: bioD (TOL5_05990).
Step 5: Dethiobiotin <=> Biotin. Dethiobiotin + Sulfur donor + 2 S-Adenosyl-L-methionine + 2 e- + 2 H+ <=> Biotin + 2 L-Methionine + 2 5'-Deoxyadenosine (R01078, EC 2.8.1.6). Catalysed by biotin synthase: bioB (TOL5_17150).

Reaction sequence 26
Step 1: Uracil <=> (Z)-3-Ureidoacrylate peracid. Uracil + Reduced FMN + Oxygen <=> (Z)-3-Ureidoacrylate peracid + FMN (R09936, EC 1.14.99.46). Catalysed by pyrimidine oxygenase: rutA (TOL5_14830); flavin reductase: rutF_1 (TOL5_01250), rutF_2 (TOL5_14860).
Step 2: (Z)-3-Ureidoacrylate peracid <=> (Z)-3-Peroxyaminoacrylate. (Z)-3-Ureidoacrylate peracid + H2O <=> (Z)-3-Peroxyaminoacrylate + Carbamate (R09947, EC 3.5.1.110). Catalysed by ureidoacrylate peracid hydrolase: rutB (TOL5_14840).
Step 3: (Z)-3-Peroxyaminoacrylate <=> Aminoacrylate (R09982). Catalysed by aminoacrylate peracid reductase: rutC (TOL5_14850).
Step 4: Aminoacrylate <=> 3-Oxopropanoate. Aminoacrylate + H2O <=> 3-Oxopropanoate + Ammonia (R09983, EC 3.5.1.-). Catalysed by aminoacrylate hydrolase: rutD_1 (TOL5_14810).

Name of this pathway: Metabolic pathways - Acinetobacter sp. Tol 5
KEGG pathway aciz01100
